# Metabolic pathways - Mycobacterium sp. JS623 (part 3 of 10)
KEGG pathway msa01100
Organism: Mycobacterium sp. JS623 (Prokaryotes > Bacteria > Actinomycetota > Mycobacterium)
The steps and any description are KEGG's general ones. This genome's genes are matched to them by orthology.

UDP-MurNAc biosynthesis, Fru-6P => UDP-MurNAc (module M00995, complete in this genome):
(6) UDP-N-acetyl-3-(1-carboxyvinyl)-D-glucosamine <=> UDP-N-acetylmuramate. UDP-N-acetylmuramate + NAD+ <=> UDP-N-acetyl-3-(1-carboxyvinyl)-D-glucosamine + NADH + H+ (R03191, EC 1.3.1.98). Catalysed by UDP-N-acetylmuramate dehydrogenase: Mycsm_00539. Alternatively: UDP-N-acetylmuramate + NADP+ <=> UDP-N-acetyl-3-(1-carboxyvinyl)-D-glucosamine + NADPH + H+ (R03192, EC 1.3.1.98). Catalysed by UDP-N-acetylmuramate dehydrogenase: Mycsm_00539.

Shikimate pathway, phosphoenolpyruvate + erythrose-4P => chorismate (module M00022, complete in this genome):
(1) Phosphoenolpyruvate + D-Erythrose 4-phosphate <=> 2-Dehydro-3-deoxy-D-arabino-heptonate 7-phosphate. Phosphoenolpyruvate + D-Erythrose 4-phosphate + H2O <=> 2-Dehydro-3-deoxy-D-arabino-heptonate 7-phosphate + Orthophosphate (R01826, EC 2.5.1.54). Catalysed by 3-deoxy-7-phosphoheptulonate synthase: Mycsm_03879.
(2) 2-Dehydro-3-deoxy-D-arabino-heptonate 7-phosphate <=> 3-Dehydroquinate. 2-Dehydro-3-deoxy-D-arabino-heptonate 7-phosphate <=> 3-Dehydroquinate + Orthophosphate (R03083, EC 4.2.3.4). Catalysed by 3-dehydroquinate synthase: Mycsm_02798.
(3) 3-Dehydroquinate <=> 3-Dehydroshikimate. 3-Dehydroquinate <=> 3-Dehydroshikimate + H2O (R03084, EC 4.2.1.10). Catalysed by 3-dehydroquinate dehydratase II: Mycsm_02799.
(4) 3-Dehydroshikimate <=> Shikimate. Reaction R02413. No gene is listed for this step.
(5) Shikimate <=> Shikimate 3-phosphate. ATP + Shikimate <=> ADP + Shikimate 3-phosphate (R02412, EC 2.7.1.71). Catalysed by shikimate kinase: Mycsm_02797.
(6) Shikimate 3-phosphate <=> 5-O-(1-Carboxyvinyl)-3-phosphoshikimate. Phosphoenolpyruvate + Shikimate 3-phosphate <=> Orthophosphate + 5-O-(1-Carboxyvinyl)-3-phosphoshikimate (R03460, EC 2.5.1.19). Catalysed by 3-phosphoshikimate 1-carboxyvinyltransferase: Mycsm_01408.
(7) 5-O-(1-Carboxyvinyl)-3-phosphoshikimate <=> Chorismate. 5-O-(1-Carboxyvinyl)-3-phosphoshikimate <=> Chorismate + Orthophosphate (R01714, EC 4.2.3.5). Catalysed by chorismate synthase: Mycsm_02796.

Glyoxylate cycle (module M00012, complete in this genome):
(1) Acetyl-CoA + Oxaloacetate <=> Citrate. Reaction R00351 (Mycsm_05438, Mycsm_05442), as in step 1 of module M00009.
(2) Citrate <=> cis-Aconitate. Reaction R01325 (Mycsm_02898), as in step 2 of module M00009.
(3) cis-Aconitate <=> Isocitrate. Reaction R01900 (Mycsm_02898), as in step 2 of module M00009.
(4) Isocitrate <=> Glyoxylate. Isocitrate <=> Succinate + Glyoxylate (R00479, EC 4.1.3.1). Catalysed by isocitrate/methylisocitrate lyase: Mycsm_00523, Mycsm_03482.
(5) Acetyl-CoA + Glyoxylate <=> (S)-Malate. (S)-Malate + CoA <=> Acetyl-CoA + H2O + Glyoxylate (R00472, EC 2.3.3.9). Catalysed by malate synthase: Mycsm_03268.
(6) (S)-Malate <=> Oxaloacetate. Reaction R00342 (Mycsm_04842), as in step 10 of module M00009.

Threonine biosynthesis, aspartate => homoserine => threonine (module M00018, complete in this genome):
(1) L-Aspartate <=> 4-Phospho-L-aspartate. Reaction R00480 (Mycsm_06037), as in step 1 of module M00016.
(2) 4-Phospho-L-aspartate <=> L-Aspartate 4-semialdehyde. Reaction R02291 (Mycsm_06036), as in step 2 of module M00016.
(3) L-Aspartate 4-semialdehyde <=> L-Homoserine. L-Homoserine + NAD+ <=> L-Aspartate 4-semialdehyde + NADH + H+ (R01773, EC 1.1.1.3). Catalysed by homoserine dehydrogenase: Mycsm_04729. Alternatively: L-Homoserine + NADP+ <=> L-Aspartate 4-semialdehyde + NADPH + H+ (R01775, EC 1.1.1.3). Catalysed by homoserine dehydrogenase: Mycsm_04729.
(4) L-Homoserine <=> O-Phospho-L-homoserine. ATP + L-Homoserine <=> ADP + O-Phospho-L-homoserine (R01771, EC 2.7.1.39). Catalysed by homoserine kinase: Mycsm_04727.
(5) O-Phospho-L-homoserine <=> L-Threonine. O-Phospho-L-homoserine + H2O <=> L-Threonine + Orthophosphate (R01466, EC 4.2.3.1). Catalysed by threonine synthase: Mycsm_04728.

Lycopene biosynthesis, geranylgeranyl-PP => lycopene (module M00097, complete in this genome):
(1) Geranylgeranyl diphosphate <=> Prephytoene diphosphate. 2 Geranylgeranyl diphosphate <=> Diphosphate + Prephytoene diphosphate (R02065, EC 2.5.1.32). Catalysed by 15-cis-phytoene synthase: Mycsm_04912.
(2) Prephytoene diphosphate <=> 15-cis-Phytoene. Prephytoene diphosphate <=> Diphosphate + 15-cis-Phytoene (R04218, EC 2.5.1.32). Catalysed by 15-cis-phytoene synthase: Mycsm_04912.
(3) 15-cis-Phytoene <=> 15,9'-dicis-Phytofluene. Reaction R09653. No gene is listed for this step.
(4) 15,9'-dicis-Phytofluene <=> 9,15,9'-tricis-zeta-Carotene. Reaction R09654. No gene is listed for this step.
(5) 9,15,9'-tricis-zeta-Carotene <=> 9,9'-dicis-zeta-Carotene. Reaction R09655. No gene is listed for this step.
(6) 9,9'-dicis-zeta-Carotene <=> 7,9,9'-tricis-Neurosporene. Reaction R09656. No gene is listed for this step.
(7) 7,9,9'-tricis-Neurosporene <=> 7,9,7',9'-tetracis-Lycopene. Reaction R09658. No gene is listed for this step.
(8) 7,9,7',9'-tetracis-Lycopene <=> Lycopene. Reaction R07512. No gene is listed for this step.
(9) From the product of step 2: 15-cis-Phytoene <=> all-trans-Phytofluene. 15-cis-Phytoene + Acceptor <=> all-trans-Phytofluene + Reduced acceptor (R09692, EC 1.3.99.28, 1.3.99.29, 1.3.99.31). Catalysed by phytoene desaturase: Mycsm_04913.
(10) all-trans-Phytofluene <=> all-trans-zeta-Carotene. all-trans-Phytofluene + Acceptor <=> all-trans-zeta-Carotene + Reduced acceptor (R04787, EC 1.3.99.28, 1.3.99.29, 1.3.99.31). Catalysed by phytoene desaturase: Mycsm_04913.
(11) all-trans-zeta-Carotene <=> all-trans-Neurosporene. all-trans-zeta-Carotene + Reduced acceptor + Oxygen <=> all-trans-Neurosporene + 2 H2O + Acceptor (R04798, EC 1.3.99.26, 1.3.99.28, 1.3.99.31). Catalysed by phytoene desaturase: Mycsm_04913.
(12) all-trans-Neurosporene <=> Lycopene. all-trans-Neurosporene + Reduced acceptor + Oxygen <=> Lycopene + Acceptor + 2 H2O (R04800, EC 1.3.99.26, 1.3.99.31). Catalysed by phytoene desaturase: Mycsm_04913.

Ornithine-ammonia cycle (module M00978, complete in this genome):
(1) Ammonia <=> L-Glutamine. ATP + L-Glutamate + Ammonia <=> ADP + Orthophosphate + L-Glutamine (R00253, EC 6.3.1.2). Catalysed by glutamine synthetase: Mycsm_02448, Mycsm_03341, Mycsm_03353, Mycsm_03925, Mycsm_03932, Mycsm_04125, Mycsm_04248, Mycsm_04755, Mycsm_06041.
(2) L-Glutamine <=> Carbamoyl phosphate. 2 ATP + L-Glutamine + HCO3- + H2O <=> 2 ADP + Orthophosphate + L-Glutamate + Carbamoyl phosphate (R00575, EC 6.3.5.5). Catalysed by carbamoyl-phosphate synthase large subunit: Mycsm_02820; carbamoyl-phosphate synthase small subunit: Mycsm_02819.
(3) Carbamoyl phosphate <=> L-Citrulline. Carbamoyl phosphate + L-Ornithine <=> Orthophosphate + L-Citrulline (R01398, EC 2.1.3.3). Catalysed by ornithine carbamoyltransferase: Mycsm_03088.
(4) L-Citrulline <=> N-(L-Arginino)succinate. ATP + L-Citrulline + L-Aspartate <=> AMP + Diphosphate + N-(L-Arginino)succinate (R01954, EC 6.3.4.5). Catalysed by argininosuccinate synthase: Mycsm_03090.
(5) N-(L-Arginino)succinate <=> L-Arginine. N-(L-Arginino)succinate <=> Fumarate + L-Arginine (R01086, EC 4.3.2.1). Catalysed by argininosuccinate lyase: Mycsm_01871, Mycsm_03091.
(6) L-Arginine <=> CO2 + Ammonia. L-Arginine + 2 H2O <=> L-Ornithine + CO2 + 2 Ammonia (R13308, EC 3.5.3.27). Catalysed by arginine dihydrolase: Mycsm_00985.

Mycolic acid biosynthesis, meromycolic acid + alpha-carboxyacyl-CoA + trehalose => TMM => TDM/mAGP/GMM (module M00887, complete in this genome):
(1) Very-long-chain acyl-CoA <=> Very-long-chain alpha-carboxyacyl-CoA. ATP + Very-long-chain acyl-CoA + HCO3- <=> ADP + Orthophosphate + Very-long-chain alpha-carboxyacyl-CoA (R13256, EC 6.4.1.-). Catalysed by acetyl-CoA/propionyl-CoA/long-chain acyl-CoA carboxylase, biotin carboxylase, biotin carboxyl carrier protein: Mycsm_01330; long-chain acyl-CoA carboxylase carboxyl transferase subunit: Mycsm_06186; propionyl-CoA/long-chain acyl-CoA carboxylase carboxyl transferase subunit: Mycsm_01337; acyl-CoA carboxylase epsilon subunit: Mycsm_01336.
(2) New starting compound: Meromycolic acid <=> Meromycoloyl-[acp Pks13]. ATP + Meromycolic acid + Acyl-carrier protein <=> AMP + Diphosphate + Meromycoloyl-[acp Pks13] (R13274, EC 6.2.1.-). Catalysed by fatty acyl-AMP ligase FadD32: Mycsm_06188.
(3) Meromycoloyl-[acp Pks13] + Very-long-chain alpha-carboxyacyl-CoA + alpha,alpha-Trehalose <=> Trehalose mycolic-beta-ketoester. Meromycoloyl-[acp] + Very-long-chain alpha-carboxyacyl-CoA + alpha,alpha-Trehalose <=> Trehalose mycolic-beta-ketoester + CoA + CO2 + Acyl-carrier protein (R13275). Catalysed by polyketide synthase 13: Mycsm_06187.
(4) Trehalose mycolic-beta-ketoester <=> Trehalose monomycolate. Trehalose monomycolate + NADP+ <=> Trehalose mycolic-beta-ketoester + NADPH + H+ (R13276). Catalysed by mycolic acid reductase: Mycsm_04403.
(5) Trehalose monomycolate <=> Trehalose dimycolate. 2 Trehalose monomycolate <=> alpha,alpha-Trehalose + Trehalose dimycolate (R13277, EC 2.3.1.122). Catalysed by diacylglycerol O-acyltransferase / trehalose O-mycolyltransferase / mycolyltransferase Ag85: Mycsm_01563, Mycsm_03141, Mycsm_03189, Mycsm_03306, Mycsm_03380, Mycsm_05118, Mycsm_05355, Mycsm_05403, Mycsm_06192, Mycsm_06193.
(6) From the product of step 4: Trehalose monomycolate <=> mAGP. Trehalose monomycolate + AGP <=> alpha,alpha-Trehalose + mAGP (R13278, EC 2.3.1.-). Catalysed by diacylglycerol O-acyltransferase / trehalose O-mycolyltransferase / mycolyltransferase Ag85: Mycsm_01563, Mycsm_03141, Mycsm_03189, Mycsm_03306, Mycsm_03380, Mycsm_05118, Mycsm_05355, Mycsm_05403, Mycsm_06192, Mycsm_06193.
(7) From the product of step 4: Trehalose monomycolate + D-Glucose <=> Glucose monomycolate. Trehalose monomycolate + D-Glucose <=> alpha,alpha-Trehalose + Glucose monomycolate (R13280, EC 2.3.1.-). Catalysed by diacylglycerol O-acyltransferase / trehalose O-mycolyltransferase / mycolyltransferase Ag85: Mycsm_01563, Mycsm_03141, Mycsm_03189, Mycsm_03306, Mycsm_03380, Mycsm_05118, Mycsm_05355, Mycsm_05403, Mycsm_06192, Mycsm_06193.

Ornithine biosynthesis, glutamate => ornithine (module M00028, complete in this genome):
(1) L-Glutamate <=> N-Acetyl-L-glutamate. Acetyl-CoA + L-Glutamate <=> CoA + N-Acetyl-L-glutamate (R00259, EC 2.3.1.1). Catalysed by amino-acid N-acetyltransferase: Mycsm_02525; glutamate N-acetyltransferase / amino-acid N-acetyltransferase: Mycsm_03085; N-acetylglutamate synthase: Mycsm_00455.
(2) N-Acetyl-L-glutamate <=> N-Acetyl-L-glutamate 5-phosphate. ATP + N-Acetyl-L-glutamate <=> ADP + N-Acetyl-L-glutamate 5-phosphate (R02649, EC 2.7.2.8). Catalysed by acetylglutamate kinase: Mycsm_03086.
(3) N-Acetyl-L-glutamate 5-phosphate <=> N-Acetyl-L-glutamate 5-semialdehyde. N-Acetyl-L-glutamate 5-semialdehyde + Orthophosphate + NADP+ <=> N-Acetyl-L-glutamate 5-phosphate + NADPH + H+ (R03443, EC 1.2.1.38). Catalysed by N-acetyl-gamma-glutamyl-phosphate reductase: Mycsm_03084.
(4) N-Acetyl-L-glutamate 5-semialdehyde <=> N-Acetylornithine. N-Acetylornithine + 2-Oxoglutarate <=> N-Acetyl-L-glutamate 5-semialdehyde + L-Glutamate (R02283, EC 2.6.1.11). Catalysed by acetylornithine/N-succinyldiaminopimelate aminotransferase: Mycsm_03087.
(5) N-Acetylornithine <=> L-Ornithine. N-Acetylornithine + L-Glutamate <=> L-Ornithine + N-Acetyl-L-glutamate (R02282, EC 2.3.1.35). Catalysed by glutamate N-acetyltransferase / amino-acid N-acetyltransferase: Mycsm_03085.

Guanine ribonucleotide biosynthesis, IMP => GDP,GTP (module M00050, complete in this genome):
(1) IMP <=> Xanthosine 5'-phosphate. IMP + NAD+ + H2O <=> Xanthosine 5'-phosphate + NADH + H+ (R01130, EC 1.1.1.205). Catalysed by IMP dehydrogenase: Mycsm_01126, Mycsm_01127.
(2) Xanthosine 5'-phosphate <=> GMP. ATP + Xanthosine 5'-phosphate + Ammonia <=> AMP + Diphosphate + GMP (R01230, EC 6.3.5.2). Catalysed by GMP synthase (glutamine-hydrolysing): Mycsm_01137, Mycsm_03477. Alternatively: ATP + Xanthosine 5'-phosphate + L-Glutamine + H2O <=> AMP + Diphosphate + GMP + L-Glutamate (R01231, EC 6.3.5.2). Catalysed by GMP synthase (glutamine-hydrolysing): Mycsm_01137, Mycsm_03477.
(3) GMP <=> GDP. ATP + GMP <=> ADP + GDP (R00332, EC 2.7.4.8). Catalysed by guanylate kinase: Mycsm_02824.
(4) GDP <=> GTP. ATP + GDP <=> ADP + GTP (R00330, EC 2.7.4.6). Catalysed by nucleoside-diphosphate kinase: Mycsm_04209.

Pyrimidine ribonucleotide biosynthesis, UMP => UDP/UTP,CDP/CTP (module M00052, complete in this genome):
(1) UMP <=> UDP. ATP + UMP <=> ADP + UDP (R00158, EC 2.7.4.22). Catalysed by uridylate kinase: Mycsm_02370.
(2) UDP <=> UTP. ATP + UDP <=> ADP + UTP (R00156, EC 2.7.4.6). Catalysed by nucleoside-diphosphate kinase: Mycsm_04209.
(3) UTP <=> CTP. ATP + UTP + Ammonia <=> ADP + Orthophosphate + CTP (R00571, EC 6.3.4.2). Catalysed by CTP synthase: Mycsm_03115. Alternatively: ATP + UTP + L-Glutamine + H2O <=> ADP + Orthophosphate + CTP + L-Glutamate (R00573, EC 6.3.4.2). Catalysed by CTP synthase: Mycsm_03115.
(4) CTP <=> CDP. ATP + CDP <=> ADP + CTP (R00570, EC 2.7.4.6). Catalysed by nucleoside-diphosphate kinase: Mycsm_04209.

NAD biosynthesis, aspartate => quinolinate => NAD (module M00115, complete in this genome):
(1) L-Aspartate <=> Iminoaspartate. L-Aspartate + Oxygen <=> Iminoaspartate + Hydrogen peroxide (R00481, EC 1.4.3.16). Catalysed by L-aspartate oxidase: Mycsm_02960.
(2) Iminoaspartate <=> Quinolinate. Quinolinate + 2 H2O + Orthophosphate <=> Iminoaspartate + Glycerone phosphate (R04292, EC 2.5.1.72). Catalysed by quinolinate synthase: Mycsm_02959.
(3) Quinolinate <=> Nicotinate D-ribonucleotide. Nicotinate D-ribonucleotide + Diphosphate + CO2 <=> Quinolinate + 5-Phospho-alpha-D-ribose 1-diphosphate (R03348, EC 2.4.2.19). Catalysed by nicotinate-nucleotide pyrophosphorylase (carboxylating): Mycsm_02961.
(4) Nicotinate D-ribonucleotide <=> Deamino-NAD+. ATP + Nicotinate D-ribonucleotide <=> Diphosphate + Deamino-NAD+ (R03005, EC 2.7.7.18). Catalysed by nicotinate-nucleotide adenylyltransferase: Mycsm_04192.
(5) Deamino-NAD+ <=> NAD+. ATP + Deamino-NAD+ + L-Glutamine + H2O <=> AMP + Diphosphate + NAD+ + L-Glutamate (R00257, EC 6.3.5.1). Catalysed by NAD+ synthase (glutamine-hydrolysing): Mycsm_03564, Mycsm_04200.

Pantothenate biosynthesis, valine/L-aspartate => pantothenate (module M00119, complete in this genome):
(1) L-Valine <=> 3-Methyl-2-oxobutanoic acid. Reaction R01214 (Mycsm_00269, Mycsm_03913), as in step 5 of module M00019.
(2) 3-Methyl-2-oxobutanoic acid <=> 2-Dehydropantoate. 5,10-Methylenetetrahydrofolate + 3-Methyl-2-oxobutanoic acid + H2O <=> Tetrahydrofolate + 2-Dehydropantoate (R01226, EC 2.1.2.11). Catalysed by 3-methyl-2-oxobutanoate hydroxymethyltransferase: Mycsm_03937.
(3) 2-Dehydropantoate <=> (R)-Pantoate. (R)-Pantoate + NADP+ <=> 2-Dehydropantoate + NADPH + H+ (R02472, EC 1.1.1.169). Catalysed by 2-dehydropantoate 2-reductase: Mycsm_01492, Mycsm_02759.
(4) New starting compound: L-Aspartate <=> beta-Alanine. L-Aspartate <=> beta-Alanine + CO2 (R00489, EC 4.1.1.11, 4.1.1.15). Catalysed by aspartate 1-decarboxylase: Mycsm_05916; glutamate decarboxylase: Mycsm_01107.
(5) (R)-Pantoate + beta-Alanine <=> Pantothenate. ATP + (R)-Pantoate + beta-Alanine <=> AMP + Diphosphate + Pantothenate (R02473, EC 6.3.2.1). Catalysed by pantoate--beta-alanine ligase: Mycsm_05917.

Coenzyme A biosynthesis, pantothenate => CoA (module M00120, complete in this genome):
(1) Pantothenate <=> D-4'-Phosphopantothenate. ATP + Pantothenate <=> ADP + D-4'-Phosphopantothenate (R03018, EC 2.7.1.33). Catalysed by type I pantothenate kinase: Mycsm_05069; type III pantothenate kinase: Mycsm_05915.
(2) D-4'-Phosphopantothenate <=> (R)-4'-Phosphopantothenoyl-L-cysteine. CTP + D-4'-Phosphopantothenate + L-Cysteine <=> CMP + Diphosphate + (R)-4'-Phosphopantothenoyl-L-cysteine (R04231, EC 6.3.2.5). Catalysed by phosphopantothenoylcysteine decarboxylase / phosphopantothenate---cysteine ligase: Mycsm_02826.
(3) (R)-4'-Phosphopantothenoyl-L-cysteine <=> Pantetheine 4'-phosphate. (R)-4'-Phosphopantothenoyl-L-cysteine <=> Pantetheine 4'-phosphate + CO2 (R03269, EC 4.1.1.36). Catalysed by phosphopantothenoylcysteine decarboxylase / phosphopantothenate---cysteine ligase: Mycsm_02826.
(4) Pantetheine 4'-phosphate <=> Dephospho-CoA. ATP + Pantetheine 4'-phosphate <=> Diphosphate + Dephospho-CoA (R03035, EC 2.7.7.3). Catalysed by pantetheine-phosphate adenylyltransferase: Mycsm_02284.
(5) Dephospho-CoA <=> CoA. ATP + Dephospho-CoA <=> ADP + CoA (R00130, EC 2.7.1.24). Catalysed by dephospho-CoA kinase: Mycsm_03035.

Biotin biosynthesis, pimeloyl-ACP/CoA => biotin (module M00123, complete in this genome):
(1) Pimeloyl-[acyl-carrier protein] <=> 8-Amino-7-oxononanoate. Pimeloyl-[acyl-carrier protein] + L-Alanine <=> 8-Amino-7-oxononanoate + Acyl-carrier protein + CO2 (R10124, EC 2.3.1.47). Catalysed by 8-amino-7-oxononanoate synthase: Mycsm_02949.
(2) New starting compound: Pimeloyl-CoA <=> 8-Amino-7-oxononanoate. Pimeloyl-CoA + L-Alanine <=> 8-Amino-7-oxononanoate + CoA + CO2 (R03210, EC 2.3.1.47). Catalysed by 8-amino-7-oxononanoate synthase: Mycsm_02949.
(3) 8-Amino-7-oxononanoate <=> 7,8-Diaminononanoate. S-Adenosyl-L-methionine + 8-Amino-7-oxononanoate <=> S-Adenosyl-4-methylthio-2-oxobutanoate + 7,8-Diaminononanoate (R03231, EC 2.6.1.62). Catalysed by adenosylmethionine---8-amino-7-oxononanoate aminotransferase: Mycsm_02948.
(4) 7,8-Diaminononanoate <=> Dethiobiotin. ATP + 7,8-Diaminononanoate + CO2 <=> ADP + Orthophosphate + Dethiobiotin (R03182, EC 6.3.3.3). Catalysed by dethiobiotin synthetase: Mycsm_02950.
(5) Dethiobiotin <=> Biotin. Dethiobiotin + Sulfur donor + 2 S-Adenosyl-L-methionine + 2 e- + 2 H+ <=> Biotin + 2 L-Methionine + 2 5'-Deoxyadenosine (R01078, EC 2.8.1.6). Catalysed by biotin synthase: Mycsm_02954.

Assimilatory sulfate reduction, sulfate => H2S (module M00176, complete in this genome):
(1) Sulfate <=> Adenylyl sulfate. ATP + Sulfate <=> Diphosphate + Adenylyl sulfate (R00529, EC 2.7.7.4). Catalysed by bifunctional enzyme CysN/CysC: Mycsm_04761; sulfate adenylyltransferase subunit 2: Mycsm_04762.
(2) Adenylyl sulfate <=> 3'-Phosphoadenylyl sulfate. ATP + Adenylyl sulfate <=> ADP + 3'-Phosphoadenylyl sulfate (R00509, EC 2.7.1.25). Catalysed by bifunctional enzyme CysN/CysC: Mycsm_04761.
(3) 3'-Phosphoadenylyl sulfate <=> Sulfite. Thioredoxin + 3'-Phosphoadenylyl sulfate <=> Thioredoxin disulfide + Sulfite + Adenosine 3',5'-bisphosphate (R02021, EC 1.8.4.8). Catalysed by phosphoadenosine phosphosulfate reductase: Mycsm_04104, Mycsm_07118, Mycsm_07256.
(4) Sulfite <=> Hydrogen sulfide. Hydrogen sulfide + 3 NADP+ + 3 H2O <=> Sulfite + 3 NADPH + 3 H+ (R00858, EC 1.8.1.2). Catalysed by sulfite reductase (NADPH) flavoprotein alpha-component: Mycsm_03826. Alternatively: Hydrogen sulfide + 6 Oxidized ferredoxin + 3 H2O <=> Sulfite + 6 Reduced ferredoxin + 6 H+ (R00859, EC 1.8.7.1). Catalysed by sulfite reductase (ferredoxin): Mycsm_04103.

Fatty acid biosynthesis, initiation (module M00082, complete in this genome):
(1) Acetyl-CoA <=> Malonyl-CoA. ATP + Acetyl-CoA + HCO3- <=> ADP + Orthophosphate + Malonyl-CoA (R00742, EC 6.4.1.2). Catalysed by acetyl-CoA carboxylase biotin carboxyl carrier protein: Mycsm_01422; acetyl-CoA/propionyl-CoA/long-chain acyl-CoA carboxylase, biotin carboxylase, biotin carboxyl carrier protein: Mycsm_01330; acetyl-CoA/propionyl-CoA carboxylase carboxyl transferase subunit: Mycsm_03982.
(2) Malonyl-CoA <=> Malonyl-[acyl-carrier protein]. Malonyl-CoA + Acyl-carrier protein <=> CoA + Malonyl-[acyl-carrier protein] (R01626, EC 2.3.1.39, 2.3.1.-). Catalysed by [acyl-carrier-protein] S-malonyltransferase: Mycsm_00951, Mycsm_03978; fatty acid synthase, bacteria type: Mycsm_04419.
(3) From the substrate of step 1: Acetyl-CoA <=> Acetyl-[acyl-carrier protein]. Acetyl-CoA + Acyl-carrier protein <=> CoA + Acetyl-[acyl-carrier protein] (R01624, EC 2.3.1.-). Catalysed by fatty acid synthase, bacteria type: Mycsm_04419.
(4) Acetyl-[acyl-carrier protein] + Malonyl-[acyl-carrier protein] <=> Acetoacetyl-[acp]. Reaction R04355 (Mycsm_04419), as in step 1 of module M00083.
- Alternative to steps 3-4: Acetyl-CoA + Malonyl-[acyl-carrier protein] <=> Acetoacetyl-[acp]. Acetyl-CoA + Malonyl-[acyl-carrier protein] <=> Acetoacetyl-[acp] + CoA + CO2 (R10707, EC 2.3.1.180). Catalysed by 3-oxoacyl-[acyl-carrier-protein] synthase III: Mycsm_01056.

Ergothioneine biosynthesis, bacteria, histidine => ergothioneine (module M01062, complete in this genome):
(1) L-Glutamate + L-Cysteine <=> gamma-L-Glutamyl-L-cysteine. ATP + L-Glutamate + L-Cysteine <=> ADP + Orthophosphate + gamma-L-Glutamyl-L-cysteine (R00894, EC 6.3.2.2). Catalysed by glutamate---cysteine ligase: Mycsm_06030; glutamate---cysteine ligase / carboxylate-amine ligase: Mycsm_00460, Mycsm_03426, Mycsm_04400, Mycsm_05342.
(2) New starting compound: L-Histidine <=> Hercynine. L-Histidine + 3 S-Adenosyl-L-methionine + H+ <=> Hercynine + 3 S-Adenosyl-L-homocysteine (R01169, EC 2.1.1.44). Catalysed by L-histidine Nalpha-methyltransferase: Mycsm_06027.
(3) gamma-L-Glutamyl-L-cysteine + Hercynine <=> gamma-L-Glutamyl-S-(hercyn-2-yl)-L-cysteine S-oxide. Hercynine + gamma-L-Glutamyl-L-cysteine + Oxygen <=> gamma-L-Glutamyl-S-(hercyn-2-yl)-L-cysteine S-oxide + H2O (R11013, EC 1.14.99.50). Catalysed by gamma-glutamyl hercynylcysteine S-oxide synthase: Mycsm_06029.
(4) gamma-L-Glutamyl-S-(hercyn-2-yl)-L-cysteine S-oxide <=> S-(Hercyn-2-yl)-L-cysteine S-oxide. gamma-L-Glutamyl-S-(hercyn-2-yl)-L-cysteine S-oxide + H2O <=> S-(Hercyn-2-yl)-L-cysteine S-oxide + L-Glutamate (R11021, EC 3.5.1.118). Catalysed by gamma-glutamyl hercynylcysteine S-oxide hydrolase: Mycsm_06028.
(5) S-(Hercyn-2-yl)-L-cysteine S-oxide <=> Ergothioneine. S-(Hercyn-2-yl)-L-cysteine S-oxide + Reduced acceptor <=> Ergothioneine + Pyruvate + Ammonia + Acceptor (R11023, EC 4.4.1.36). Catalysed by hercynylcysteine S-oxide lyase: Mycsm_06026.

Galactofuranan biosynthesis, decaprenyl phosphate + UDP-GlcNAc (+ dTDP-Rha/UDP-Galf) => GL-5 (module M00888, complete in this genome):
(1) Decaprenol phosphate + UDP-N-acetyl-D-glucosamine <=> GlcNAc-pyrophosphoryldecaprenol. UDP-N-acetyl-D-glucosamine + Decaprenol phosphate <=> UMP + GlcNAc-pyrophosphoryldecaprenol (R12075, EC 2.7.8.35). Catalysed by UDP-GlcNAc:undecaprenyl-phosphate/decaprenyl-phosphate GlcNAc-1-phosphate transferase: Mycsm_04720.
(2) GlcNAc-pyrophosphoryldecaprenol + dTDP-L-rhamnose <=> Rhamnosyl-N-acetyl-glucosaminyl-decaprenyl diphosphate. dTDP-L-rhamnose + GlcNAc-pyrophosphoryldecaprenol <=> dTDP + Rhamnosyl-N-acetyl-glucosaminyl-decaprenyl diphosphate (R12077, EC 2.4.1.289). Catalysed by N-acetylglucosaminyl-diphospho-decaprenol L-rhamnosyltransferase: Mycsm_01367.
(3) Rhamnosyl-N-acetyl-glucosaminyl-decaprenyl diphosphate + UDP-alpha-D-galactofuranose <=> Glycolipid 3. UDP-alpha-D-galactofuranose + Rhamnosyl-N-acetyl-glucosaminyl-decaprenyl diphosphate <=> UDP + Glycolipid 3 (R12078, EC 2.4.1.287). Catalysed by rhamnopyranosyl-N-acetylglucosaminyl-diphospho-decaprenol beta-1,3/1,4-galactofuranosyltransferase: Mycsm_06171.
(4) Glycolipid 3 <=> Glycolipid 4. UDP-alpha-D-galactofuranose + Glycolipid 3 <=> UDP + Glycolipid 4 (R12079, EC 2.4.1.287). Catalysed by rhamnopyranosyl-N-acetylglucosaminyl-diphospho-decaprenol beta-1,3/1,4-galactofuranosyltransferase: Mycsm_06171.
(5) Glycolipid 4 <=> Glycolipid 5. UDP-alpha-D-galactofuranose + Glycolipid 4 <=> UDP + Glycolipid 5 (R12080, EC 2.4.1.288). Catalysed by galactofuranosylgalactofuranosylrhamnosyl-N-acetylglucosaminyl-diphospho-decaprenol beta-1,5/1,6-galactofuranosyltransferase: Mycsm_06197.

GABA (gamma-Aminobutyrate) shunt (module M00027, complete in this genome):
(1) L-Glutamate <=> 4-Aminobutanoate. L-Glutamate <=> 4-Aminobutanoate + CO2 (R00261, EC 4.1.1.15). Catalysed by glutamate decarboxylase: Mycsm_01107.
(2) 4-Aminobutanoate <=> Succinate semialdehyde. 4-Aminobutanoate + 2-Oxoglutarate <=> Succinate semialdehyde + L-Glutamate (R01648, EC 2.6.1.19). Catalysed by 4-aminobutyrate aminotransferase / (S)-3-amino-2-methylpropionate transaminase / 5-aminovalerate transaminase: Mycsm_02726.
(3) Succinate semialdehyde <=> Succinate. Succinate semialdehyde + NAD+ + H2O <=> Succinate + NADH + H+ (R00713, EC 1.2.1.16). Catalysed by succinate-semialdehyde dehydrogenase / glutarate-semialdehyde dehydrogenase: Mycsm_01926, Mycsm_05295. Alternatively: Succinate semialdehyde + NADP+ + H2O <=> Succinate + NADPH + H+ (R00714, EC 1.2.1.16, 1.2.1.79). Catalysed by succinate-semialdehyde dehydrogenase / glutarate-semialdehyde dehydrogenase: Mycsm_01926, Mycsm_05295.

Methionine degradation (module M00035, complete in this genome):
(1) L-Methionine <=> S-Adenosyl-L-methionine. Orthophosphate + Diphosphate + S-Adenosyl-L-methionine <=> ATP + L-Methionine + H2O (R00177, EC 2.5.1.6). Catalysed by S-adenosylmethionine synthetase: Mycsm_02827.
(2) S-Adenosyl-L-methionine <=> S-Adenosyl-L-homocysteine. S-Adenosyl-L-methionine + DNA cytosine <=> S-Adenosyl-L-homocysteine + 5-Methylcytosine in DNA (R04858, EC 2.1.1.37). Catalysed by DNA (cytosine-5)-methyltransferase 1: Mycsm_06937.
(3) S-Adenosyl-L-homocysteine <=> L-Homocysteine. S-Adenosyl-L-homocysteine + H2O <=> Adenosine + L-Homocysteine (R00192, EC 3.13.2.1). Catalysed by adenosylhomocysteinase: Mycsm_01388.
(4) L-Serine + L-Homocysteine <=> L-Cystathionine. L-Serine + L-Homocysteine <=> L-Cystathionine + H2O (R01290, EC 4.2.1.22). Catalysed by cystathionine beta-synthase: Mycsm_05087.

Adenine ribonucleotide biosynthesis, IMP => ADP,ATP (module M00049, complete in this genome):
(1) IMP <=> N6-(1,2-Dicarboxyethyl)-AMP. GTP + IMP + L-Aspartate <=> GDP + Orthophosphate + N6-(1,2-Dicarboxyethyl)-AMP (R01135, EC 6.3.4.4). Catalysed by adenylosuccinate synthase: Mycsm_00400.
(2) N6-(1,2-Dicarboxyethyl)-AMP <=> AMP. N6-(1,2-Dicarboxyethyl)-AMP <=> Fumarate + AMP (R01083, EC 4.3.2.2). Catalysed by adenylosuccinate lyase: Mycsm_05660.
(3) AMP <=> ADP. ATP + AMP <=> 2 ADP (R00127, EC 2.7.4.3). Catalysed by adenylate kinase: Mycsm_01050, Mycsm_02022.
(4) ADP <=> ATP. ATP + NDP <=> ADP + Nucleoside triphosphate (R00331, EC 2.7.4.6). Catalysed by nucleoside-diphosphate kinase: Mycsm_04209.

UDP-Glc biosynthesis, Glc => UDP-Glc (module M00549, complete in this genome):
(1) alpha-D-Glucose <=> alpha-D-Glucose 6-phosphate. Reaction R01786 (Mycsm_00952), as in step 1 of module M00001. Alternatively: Reaction R02189 (Mycsm_02599), as in step 1 of module M00001.
(2) alpha-D-Glucose 6-phosphate <=> D-Glucose 1-phosphate. D-Glucose 1-phosphate <=> alpha-D-Glucose 6-phosphate (R00959, EC 5.4.2.2). Catalysed by phosphoglucomutase: Mycsm_01732.
(3) D-Glucose 1-phosphate <=> UDP-glucose. UTP + D-Glucose 1-phosphate <=> Diphosphate + UDP-glucose (R00289, EC 2.7.7.9). Catalysed by UTP--glucose-1-phosphate uridylyltransferase: Mycsm_05251, Mycsm_06532.

Glycine cleavage system (module M00621, complete in this genome):
(1) Glycine + Lipoylprotein <=> [Protein]-S8-aminomethyldihydrolipoyllysine + CO2 (R03425, EC 1.4.4.2). Catalysed by glycine cleavage system P protein (glycine dehydrogenase): Mycsm_03265.
(2) [Protein]-S8-aminomethyldihydrolipoyllysine + Tetrahydrofolate <=> Dihydrolipoylprotein + 5,10-Methylenetetrahydrofolate + Ammonia (R04125, EC 2.1.2.10). Catalysed by glycine cleavage system T protein (aminomethyltransferase): Mycsm_03914.
(3) Dihydrolipoylprotein <=> Lipoylprotein. Dihydrolipoylprotein + NAD+ <=> Lipoylprotein + NADH + H+ (R03815, EC 1.8.1.4). Catalysed by dihydrolipoyl dehydrogenase: Mycsm_00516, Mycsm_01826, Mycsm_03597.
(4) From the substrate of step 2: Glycine + Tetrahydrofolate <=> Ammonia + 5,10-Methylenetetrahydrofolate. Glycine + Tetrahydrofolate + NAD+ <=> 5,10-Methylenetetrahydrofolate + Ammonia + CO2 + NADH + H+ (R01221, EC 1.4.1.27). Catalysed by glycine cleavage system P protein (glycine dehydrogenase): Mycsm_03265; dihydrolipoyl dehydrogenase: Mycsm_00516, Mycsm_01826, Mycsm_03597; glycine cleavage system T protein (aminomethyltransferase): Mycsm_03914; glycine cleavage system H protein: Mycsm_03260.

Galactose degradation, Leloir pathway, galactose => alpha-D-glucose-1P (module M00632, complete in this genome):
(1) D-Galactose <=> alpha-D-Galactose (R10619, EC 5.1.3.3). Catalysed by aldose 1-epimerase: Mycsm_00378.
(2) alpha-D-Galactose <=> alpha-D-Galactose 1-phosphate. ATP + alpha-D-Galactose <=> ADP + alpha-D-Galactose 1-phosphate (R01092, EC 2.7.1.6). Catalysed by galactokinase: Mycsm_06344.
(3) alpha-D-Galactose 1-phosphate + UDP-glucose <=> UDP-alpha-D-galactose + D-Glucose 1-phosphate. UDP-glucose + alpha-D-Galactose 1-phosphate <=> D-Glucose 1-phosphate + UDP-alpha-D-galactose (R00955, EC 2.7.7.12). Catalysed by UDPglucose--hexose-1-phosphate uridylyltransferase: Mycsm_06345.
(4) UDP-alpha-D-galactose <=> UDP-glucose. UDP-glucose <=> UDP-alpha-D-galactose (R00291, EC 5.1.3.2). Catalysed by UDP-glucose 4-epimerase: Mycsm_00558, Mycsm_05534, Mycsm_05796, Mycsm_05952.

Leucine biosynthesis, 2-oxoisovalerate => 2-oxoisocaproate (module M00432, complete in this genome):
(1) 3-Methyl-2-oxobutanoic acid + Acetyl-CoA <=> alpha-Isopropylmalate. alpha-Isopropylmalate + CoA <=> Acetyl-CoA + 3-Methyl-2-oxobutanoic acid + H2O (R01213, EC 2.3.3.13). Catalysed by 2-isopropylmalate synthase: Mycsm_06048.
(2) alpha-Isopropylmalate => (2R,3S)-3-Isopropylmalate. alpha-Isopropylmalate <=> 2-Isopropylmaleate + H2O (R03968, EC 4.2.1.33). Catalysed by 3-isopropylmalate/(R)-2-methylmalate dehydratase large subunit: Mycsm_02257; 3-isopropylmalate/(R)-2-methylmalate dehydratase small subunit: Mycsm_02258. Then: (2R,3S)-3-Isopropylmalate <=> 2-Isopropylmaleate + H2O (R04001, EC 4.2.1.33). Catalysed by 3-isopropylmalate/(R)-2-methylmalate dehydratase large subunit: Mycsm_02257; 3-isopropylmalate/(R)-2-methylmalate dehydratase small subunit: Mycsm_02258.
